One subsystem of Path2Models BMID000000142462, a genome-scale metabolic model of Methanomethylovorans hollandica (strain DSM 15978 / NBRC 107637 / DMS1): 14 reactions and 17 genes.
The model assigns no subsystems; reactions are grouped by the KEGG pathway of their KEGG reaction, so a group may be only a fragment of its pathway. Arrows are two-way because the pipeline did not curate directions.

- D-fructofuranose 1,6-bisphosphate(4-) <=> D-glyceraldehyde 3-phosphate + glycerone phosphate in the intracellular. D-fructose-1,6-bisphosphate D-glyceraldehyde-3-phosphate-lyase (glycerone-phosphate-forming) (EC 4.1.2.13), encoded by METHO_RS01260 or METHO_RS01325 or METHO_RS02090. KEGG R01068, R01070.
- glycerone phosphate <=> D-glyceraldehyde 3-phosphate in the intracellular. D-glyceraldehyde-3-phosphate aldose-ketose-isomerase (EC 5.3.1.1), encoded by tpiA. KEGG R01015.
- H(+) + NADH(2-) + 3-phosphonato-D-glyceroyl phosphate(4-) <=> D-glyceraldehyde 3-phosphate + NAD(+) + phosphate in the intracellular. D-glyceraldehyde-3-phosphate:NAD+ oxidoreductase (phosphorylating) (EC 1.2.1.12, 1.2.1.13, 1.2.1.59), encoded by METHO_RS04285. KEGG R01061.
- H(+) + 3-phosphonato-D-glyceroyl phosphate(4-) + NADPH <=> NADP(+) + D-glyceraldehyde 3-phosphate + phosphate in the intracellular. D-glyceraldehyde-3-phosphate:NADP+ oxidoreductase (phosphorylating) (EC 1.2.1.13, 1.2.1.59), encoded by METHO_RS04285. KEGG R01063.
- H(+) + oxaloacetate + NADPH <=> NADP(+) + (S)-malate in the intracellular. (S)-malate:NADP+ oxidoreductase (EC 1.1.1.299, 1.1.1.82), encoded by mdh. KEGG R00343.
- H(+) + NADH(2-) + oxaloacetate <=> NAD(+) + (S)-malate in the intracellular. (S)-malate:NAD+ oxidoreductase (EC 1.1.1.299, 1.1.1.37, 1.1.1.38), encoded by mdh. KEGG R00342.
- D-erythrose 4-phosphate(2-) + glycerone phosphate <=> sedoheptulose 1,7-bisphosphate(4-) in the intracellular. Sedoheptulose 1,7-bisphosphate D-glyceraldehyde-3-phosphate-lyase (EC 4.1.2.-, 4.1.2.13), encoded by METHO_RS01260 or METHO_RS01325 or METHO_RS02090. KEGG R01829.
- H2O + D-fructofuranose 1,6-bisphosphate(4-) <=> beta-D-fructofuranose 6-phosphate(2-) + phosphate in the intracellular. D-Fructose-1,6-bisphosphate 1-phosphohydrolase (EC 3.1.3.11), encoded by glpX or METHO_RS02755 or METHO_RS09755 or pfkC. KEGG R00762, R04780.
- 3-phosphonato-D-glyceroyl phosphate(4-) + ADP <=> 3-phospho-D-glycerate + ATP in the intracellular. ATP:3-phospho-D-glycerate 1-phosphotransferase (EC 2.7.2.3), encoded by METHO_RS02865. KEGG R01512.
- 2 H(+) + 2 3-phospho-D-glycerate <=> D-ribulose 1,5-bisphosphate(4-) + CO(2) + H2O in the intracellular. 3-phospho-D-glycerate carboxy-lyase (dimerizing; D-ribulose-1,5-bisphosphate-forming) (EC 4.1.1.39), encoded by METHO_RS07925 or METHO_RS09370. KEGG R00024.
- D-ribulose 5-phosphate(2-) <=> D-ribose 5-phosphate in the intracellular. D-ribose-5-phosphate aldose-ketose-isomerase (EC 5.3.1.20, 5.3.1.6), encoded by rpiA. KEGG R01056.
- oxaloacetate + L-glutamate <=> 2-oxoglutarate + L-aspartate(1-) in the intracellular. L-Aspartate:2-oxoglutarate aminotransferase (EC 2.6.1.1), encoded by METHO_RS00990 or METHO_RS04450. KEGG R00355.
- pyruvate + L-glutamate <=> 2-oxoglutarate + L-alanine zwitterion in the intracellular. L-Alanine:2-oxoglutarate aminotransferase (EC 2.6.1.2), encoded by METHO_RS00990 or METHO_RS04450. KEGG R00258.
- pyruvate + ATP + phosphate <=> H(+) + diphosphate(3-) + AMP + phosphoenolpyruvate in the intracellular. ATP:pyruvate,phosphate phosphotransferase (EC 2.7.9.1), encoded by ppdK. KEGG R00206.

Genes: METHO_RS01260, METHO_RS01325, METHO_RS02090, tpiA, glpX, METHO_RS02755, METHO_RS09755, pfkC, METHO_RS02865, METHO_RS04285, mdh, rpiA, METHO_RS00990, METHO_RS04450, ppdK, METHO_RS07925, METHO_RS09370

Subsystem: Carbon fixation in photosynthetic organisms